staphylopine biosynthesis in Bifidobacterium adolescentis
Subsystem of protein (wtscott31/megasphaera-mjr8396c-gem), a genome-scale metabolic model of Bifidobacterium adolescentis. It holds 5 reactions and 2 genes.

reaction | equation | compartment | EC | gene rule | PMID
glutamine racemase | L-Glutamine ⇌ D-Glutamine | cytosol | 5.1.1.10, 5.1.1.1 | WP_003808927.1 or WP_033499216.1 | -
serine racemase | L-Serine ⇌ D-Serine | cytosol | 5.1.1.10, 5.1.1.1 | WP_003808927.1 or WP_033499216.1 | -
ornithine racemase | Ornithine ⇌ D-Ornithine | cytosol | 5.1.1.10, 5.1.1.1 | WP_003808927.1 or WP_033499216.1 | -
2-Amino-3-mercaptopropionic acid racemase | L-Cysteine ⇌ D-Cysteine | cytosol | 5.1.1.10, 5.1.1.1 | WP_003808927.1 or WP_033499216.1 | -
amino-acid racemase | L-Amino acid ⇌ D-Amino acid | cytosol | 5.1.1.10, 5.1.1.1 | WP_003808927.1 or WP_033499216.1 | -